# Tryptophan metabolism - Listeria monocytogenes SLCC2540 (serotype 3b)
KEGG pathway lmot00380
Organism: Listeria monocytogenes SLCC2540 (serotype 3b) (Prokaryotes > Bacteria > Bacilli > Listeria)
Derived from the reference map by orthology, which does not show that the pathway is active here.
Class: Metabolism > Amino acid metabolism

## Reactions
* 3-Hydroxyanthranilate => Cinnavalininate. 2 3-Hydroxyanthranilate + 4 Oxygen <=> Cinnavalininate + 2 Superoxide + 2 Hydrogen peroxide + 2 H+ (R02670, EC 1.11.1.6). Catalysed by catalase: kat (LMOSLCC2540_2838).
* (Indol-3-yl)acetamide => Indole-3-acetate. (Indol-3-yl)acetamide + H2O <=> Indole-3-acetate + Ammonia (R03096, EC 3.5.1.4). Catalysed by amidase: LMOSLCC2540_0846, LMOSLCC2540_2644.
* 2-Oxoadipate => Glutaryl-CoA. 2-Oxoadipate + CoA + NAD+ <=> Glutaryl-CoA + CO2 + NADH + H+ (R01933, EC 1.2.1.-). Catalysed by dihydrolipoyl dehydrogenase: pdhD (LMOSLCC2540_1055), LMOSLCC2540_1421.
* Acetoacetyl-CoA => Acetyl-CoA. 2 Acetyl-CoA <=> CoA + Acetoacetyl-CoA (R00238, EC 2.3.1.9). Catalysed by acetyl-CoA C-acetyltransferase: LMOSLCC2540_1492.
